Fructose and mannose metabolism in Campylobacter jejuni
Subsystem of 2572075.3 (emmamglass/Bacterial_Pathogens_GENRE_Database), a genome-scale metabolic model of Campylobacter jejuni. It holds 6 reactions and 9 genes.
The model file names no subsystems; reactions are grouped by the subsystem or pathway that their identifiers have in BiGG, VMH, KEGG or MetaCyc, so a group may be only a fragment of its pathway.
Gene identifiers with a prefix, such as cje:Cj0925, appear to be sequence matches in KEGG and can belong to other species.

1. D-Allose-6-Phosphate Aldose-Ketose-Isomerase (rxn08113_c), EC 5.3.1.-
   D-Allose 6-phosphate <=> Allulose 6-phosphate  (cytosol)
   Genes: cje:Cj0925 or pcay:FRD00_24375 or hor:Hore_17930

2. GDP-L-fucose synthase (rxn32399_c), EC 1.1.1.271
   GDP-4-dehydro-D-rhamnose + NADPH + H+ <=> GDP-L-fucose + NADP  (cytosol)
   Genes: cje:Cj1428c

3. D-Fructose 1-phosphate D-glyceraldehyde-3-phosphate-lyase (rxn38459_c), EC 4.1.2.13
   D-fructose-1-phosphate <=> D-Glyceraldehyde + Glycerone-phosphate  (cytosol)
   Genes: cje:Cj0597

4. D-Mannose 6-phosphate 1,6-phosphomutase (rxn32754_c), EC 5.4.2.8
   D-Mannose1-phosphate <=> D-mannose-6-phosphate  (cytosol)
   Genes: cje:Cj1407c

5. Mannose-1-Phosphate Guanylyltransferase (rxn33633_c), EC 2.7.7.13
   GTP + D-Mannose1-phosphate => GDP-mannose + PPi  (cytosol)
   Genes: ful:C4N20_04100 or nmr:Nmar_0541

6. L-fucose:NAD+ 1-oxidoreductase (rxn14044_c), EC 1.1.1.122
   L-Fucose + NAD <=> L-Fucono-1,5-lactone + NADH + H+  (cytosol)
   Genes: cje:Cj0485

Genes: cje:Cj0925, pcay:FRD00_24375, hor:Hore_17930, cje:Cj1428c, cje:Cj0597, cje:Cj1407c, ful:C4N20_04100, nmr:Nmar_0541, cje:Cj0485